Exchange and demand reactions in an organism or community that the file does not name
Subsystem of AAA028A23_SEED_model (celawson87/reverseEcology), a genome-scale metabolic model of an organism or community that the file does not name. It holds 28 reactions.

Boundary reactions, extracellular_0, both ways: L-Valine; Thyminose; Phosphate; K+; D-Ribose; L-Isoleucine; NH3; L-Leucine; HYXN; Fe2+; Cl-; Cd2+; Cytosine; Hg2+; Sulfate; Thiamin; Uracil; Xylose; Cu2+; Pb; Urea; Allantoin; Mg; fe3; H2O; CO2; O2.

Boundary reactions, cytosol_0, both ways: Biomass.